Purine catabolism in Staphylococcus aureus subsp aureus CGS01
Subsystem of AGORA2 Staphylococcus aureus subsp aureus CGS01, a genome-scale metabolic model of Staphylococcus aureus subsp aureus CGS01, version 2.01. It holds 10 reactions and 9 genes.

1. 5aizc decarboxylase (5AIZCDC), EC 4.1.1.21
   5-amino-1-(5-phospho-D-ribosyl)imidazole-4-carboxylate + H+ => 5-amino-1-(5-phospho-D-ribosyl)imidazole + CO2  (cytosol)
   Genes: (CGSSA01_RS21920 and CGSSA01_RS21915) or CGSSA01_RS21915 or CGSSA01_RS21920

2. adenosine hydrolase (ADNUC), EC 3.2.2.8
   Adenosine + H2O => Adenine + D-ribose  (cytosol)
   Genes: CGSSA01_RS17860

3. Purine-Nucleoside Phosphorylase (Deoxyadenosine) (PUNP2), EC 2.4.2.1
   2-deoxyadenosine + phosphate <=> 2-Deoxy-D-ribose 1-phosphate + Adenine  (cytosol)
   Genes: CGSSA01_RS28670 or CGSSA01_RS26840

4. Purine-Nucleoside Phosphorylase (Deoxyguanosine) (PUNP4), EC 2.4.2.1, 2.4.2.4
   Deoxyguanosine + phosphate <=> 2-Deoxy-D-ribose 1-phosphate + Guanine  (cytosol)
   Genes: CGSSA01_RS26840 or CGSSA01_RS28670

5. Purine-Nucleoside Phosphorylase (Deoxyinosine) (PUNP6), EC 2.4.2.1, 2.4.2.4
   Deoxyinosine + phosphate <=> 2-Deoxy-D-ribose 1-phosphate + Hypoxanthine  (cytosol)
   Genes: CGSSA01_RS28670 or CGSSA01_RS26840

6. Purine-Nucleoside Phosphorylase (Inosine) (PUNP5), EC 2.4.2.1, 2.4.2.15
   Inosine + phosphate <=> Hypoxanthine + alpha-D-Ribose 1-phosphate  (cytosol)
   Genes: CGSSA01_RS28670 or CGSSA01_RS26840

7. Purine-Nucleoside Phosphorylase (Guanosine) (PUNP3), EC 2.4.2.1, 2.4.2.15
   Guanosine + phosphate <=> Guanine + alpha-D-Ribose 1-phosphate  (cytosol)
   Genes: CGSSA01_RS28670 or CGSSA01_RS26840

8. 5-Nucleotidase (IMP) (NTD11), EC 3.1.3.5, 3.1.3.99
   H2O + IMP => Inosine + phosphate  (cytosol)
   Genes: CGSSA01_RS20525

9. xanthine phosphoribosyltransferase (XPPT), EC 2.4.2.22, 2.4.2.8
   5-Phospho-alpha-D-ribose 1-diphosphate + Xanthine => Diphosphate + Xanthosine 5-phosphate  (cytosol)
   Genes: 543539.3.796.peg

10. Xanthine phosphoribosyltransferase, reversible (XPPTr), EC 2.4.2.22, 2.4.2.8
   Diphosphate + Xanthosine 5-phosphate <=> 5-Phospho-alpha-D-ribose 1-diphosphate + Xanthine  (cytosol)
   Genes: CGSSA01_RS28265 or CGSSA01_RS19875

Genes: CGSSA01_RS21920, CGSSA01_RS21915, CGSSA01_RS17860, CGSSA01_RS20525, CGSSA01_RS28670, CGSSA01_RS26840, 543539.3.796.peg, CGSSA01_RS28265, CGSSA01_RS19875